# Cardiolipin Biosynthesis CL(15:0/19:0/22:0/22:0) (SMP0662579)

Organism: Rattus norvegicus
Category: Metabolite Pathway / Metabolic
Propagated by homology from SMP0222063

## Summary
Cardiolipin (CL) is an important component of the inner mitochondrial membrane where it constitutes about 20% of the total lipid composition. It is essential for the optimal function of numerous enzymes that are involved in mitochondrial energy metabolism (Wikipedia). Cardiolipin biosynthesis occurs mainly in the mitochondria, but there also exists an alternative synthesis route for CDP-diacylglycerol that takes place in the endoplasmic reticulum. This second route may supplement this pathway. All membrane-localized enzymes are coloured dark green in the image. First, dihydroxyacetone phosphate (or glycerone phosphate) from glycolysis is used by the cytosolic enzyme glycerol-3-phosphate dehydrogenase [NAD(+)] to synthesize sn-glycerol 3-phosphate. Second, the mitochondrial outer membrane enzyme glycerol-3-phosphate acyltransferase esterifies an acyl-group to the sn-1 position of sn-glycerol 3-phosphate to form 1-acyl-sn-glycerol 3-phosphate (lysophosphatidic acid or LPA). Third, the enzyme 1-acyl-sn-glycerol-3-phosphate acyltransferase converts LPA into phosphatidic acid (PA or 1,2-diacyl-sn-glycerol 3-phosphate) by esterifying an acyl-group to the sn-2 position of the glycerol backbone. PA is then transferred to the inner mitochondrial membrane to continue cardiolipin synthesis. Fourth, magnesium-dependent phosphatidate cytidylyltransferase catalyzes the conversion of PA into CDP-diacylglycerol. Fifth, CDP-diacylglycerol--glycerol-3-phosphate 3-phosphatidyltransferase synthesizes phosphatidylglycerophosphate (PGP). Sixth, phosphatidylglycerophosphatase and protein-tyrosine phosphatase dephosphorylates PGP to form phosphatidylglycerol (PG). Last, cardiolipin synthase catalyzes the synthesis of cardiolipin by transferring a phosphatidyl group from a second CDP-diacylglycerol to PG. It requires a divalent metal cation cofactor.

## References
PMID 15057822, PMID 22673903, PMID 15489334, PMID 15632090